Lactobacillus delbrueckii subsp. lactis DSM 20072 (Tjmoutinho/Lactobacillus): Lysine biosynthesis
Organism: Lactobacillus delbrueckii subsp. lactis DSM 20072
7 reactions and 4 genes.
The model file names no subsystems; reactions are grouped by the subsystem or pathway that their identifiers have in BiGG, VMH, KEGG or MetaCyc, so a group may be only a fragment of its pathway.

1. N6-Acetyl-LL-2,6-diaminoheptanedioate amidohydrolase, EC 3.5.1.47
   H2O + N-acetyl-LL-2,6-diaminopimelate ⇌ Acetate + LL-2,6-Diaminopimelate  (cytosol)
   Genes: 888027_._8_._peg_._1392

2. LL-2,6-Diaminoheptanedioate 2-epimerase, EC 5.1.1.7
   LL-2,6-Diaminopimelate ⇌ meso-2,6-Diaminopimelate  (cytosol)
   Genes: 888027_._8_._peg_._1396

3. meso-2,6-diaminoheptanedioate carboxy-lyase (L-lysine-forming), EC 4.1.1.20
   H+ + meso-2,6-Diaminopimelate → CO2 + L-Lysine  (cytosol)
   Genes: 888027_._8_._peg_._1496

4. UDP-N-acetylmuramoyl-L-alanyl-D-glutamate:(L)-meso-2,6-diaminoheptanedioate gamma-ligase (ADP-forming), EC 6.3.2.13
   ATP + meso-2,6-Diaminopimelate + UDP-N-acetylmuramoyl-L-alanyl-D-glutamate → ADP + Phosphate + H+ + UDP-N-acetylmuramoyl-L-alanyl-D-gamma-glutamyl-meso-2-6-diaminopimelate  (cytosol)

5. UDP-N-acetylmuramoyl-L-alanyl-D-glutamyl-meso-2,6-diaminoheptanedioate:D-alanyl-D-alanine ligase(ADP-forming), EC 6.3.2.10, 6.3.2.15
   ATP + Ala-Ala + UDP-N-acetylmuramoyl-L-alanyl-D-gamma-glutamyl-meso-2-6-diaminopimelate → ADP + Phosphate + H+ + UDP-N-acetylmuramoyl-L-alanyl-D-glutamyl-6-carboxy-L-lysyl-D-alanyl- D-alanine  (cytosol)

6. rxn03012, EC 3.5.99.-
   L-2-Amino-6-oxopimelate → H2O + H+ + tetrahydrodipicolinate  (cytosol)

7. Acetyl-CoA:L-2,3,4,5-tetrahydrodipicolinate N2-acetyltransferase, EC 2.3.1.89
   H2O + Acetyl-CoA + tetrahydrodipicolinate ⇌ CoA + L-2-Acetamido-6-oxopimelate  (cytosol)
   Genes: 888027_._8_._peg_._1393